One subsystem of EMBL GEMs Lactobacillus buchneri CD034, a genome-scale metabolic model of Lactobacillus buchneri CD034: 67 reactions and 32 genes.
The model file names no subsystems; reactions are grouped by the subsystem or pathway that their identifiers have in BiGG, VMH, KEGG or MetaCyc, so a group may be only a fragment of its pathway.

1. 1,2 diacylglycerol transport via flipping (periplasm to cytoplasm, n-C16:1)
   1,2-Diacyl-sn-glycerol (dihexadec-9-enoyl, n-C16:1) [periplasm] => 1,2-Diacyl-sn-glycerol (dihexadec-9-enoyl, n-C16:1) [cytosol]

2. (R)-Propane-1,2-diol facilitated transport (periplasm)
   (R)-Propane-1,2-diol [periplasm] <=> (R)-Propane-1,2-diol [cytosol]

3. 2-Acyl-sn-glycero-3-phosphatidate (n-C16:1) transporter via facilitated diffusion (periplasm)
   2-hexadec-9-enoyl-sn-glycerol 3-phosphate [periplasm] => 2-hexadec-9-enoyl-sn-glycerol 3-phosphate [cytosol]

4. 2-Acyl-sn-glycero-3-phosphoethanolamine (n-C12:0) transporter via facilitated diffusion (periplasm)
   2-Acyl-sn-glycero-3-phosphoethanolamine (n-C12:0) [periplasm] => 2-Acyl-sn-glycero-3-phosphoethanolamine (n-C12:0) [cytosol]

5. 2-Acyl-sn-glycero-3-phosphoethanolamine (n-C14:0) transporter via facilitated diffusion (periplasm)
   2-Acyl-sn-glycero-3-phosphoethanolamine (n-C14:0) [periplasm] => 2-Acyl-sn-glycero-3-phosphoethanolamine (n-C14:0) [cytosol]

6. 2-Acyl-sn-glycero-3-phosphoethanolamine (n-C14:1) transporter via facilitated diffusion (periplasm)
   2-Acyl-sn-glycero-3-phosphoethanolamine (n-C14:1) [periplasm] => 2-Acyl-sn-glycero-3-phosphoethanolamine (n-C14:1) [cytosol]

7. 2-Acyl-sn-glycero-3-phosphoethanolamine (n-C16:0) transporter via facilitated diffusion (periplasm)
   2-Acyl-sn-glycero-3-phosphoethanolamine (n-C16:0) [periplasm] => 2-Acyl-sn-glycero-3-phosphoethanolamine (n-C16:0) [cytosol]

8. 2-Acyl-sn-glycero-3-phosphoethanolamine (n-C16:1) transporter via facilitated diffusion (periplasm)
   2-Acyl-sn-glycero-3-phosphoethanolamine (n-C16:1) [periplasm] => 2-Acyl-sn-glycero-3-phosphoethanolamine (n-C16:1) [cytosol]

9. 2-Acyl-sn-glycero-3-phosphoethanolamine (n-C18:1) transporter via facilitated diffusion (periplasm)
   2-Acyl-sn-glycero-3-phosphoethanolamine (n-C18:1) [periplasm] => 2-Acyl-sn-glycero-3-phosphoethanolamine (n-C18:1) [cytosol]

10. 2-Acyl-sn-glycero-3-phosphoglycerol (n-C16:0) transporter via facilitated diffusion (periplasm)
   2-Acyl-sn-glycero-3-phosphoglycerol (n-C16:0) [periplasm] => 2-Acyl-sn-glycero-3-phosphoglycerol (n-C16:0) [cytosol]

11. 2DHGLCNkt tpp
   H+ [periplasm] + 2-Dehydro-D-gluconate [periplasm] => H+ [cytosol] + 2-Dehydro-D-gluconate [cytosol]

12. 2-oxobutanoate transport out via proton symport (periplasm)
   2-Oxobutanoate [cytosol] + H+ [cytosol] => H+ [periplasm] + 2-Oxobutanoate [periplasm]

13. 4 hydroxyphenylacetate transport in via proton symport periplasm
   H+ [periplasm] + 4-Hydroxyphenylacetate [periplasm] => H+ [cytosol] + 4-Hydroxyphenylacetate [cytosol]
   Genes: WP_014940189.1

14. Adenine transport via proton symport (reversible) (periplasm)
   Adenine [periplasm] + H+ [periplasm] <=> Adenine [cytosol] + H+ [cytosol]
   Genes: WP_014939541.1

15. 2-oxoglutarate reversible transport via symport (periplasm)
   2-Oxoglutarate [periplasm] + H+ [periplasm] <=> 2-Oxoglutarate [cytosol] + H+ [cytosol]
   Genes: WP_014939205.1

16. L-alanine transport in via proton symport (periplasm)
   L-Alanine [periplasm] + H+ [periplasm] => L-Alanine [cytosol] + H+ [cytosol]
   Genes: KE627_RS07850 [WP_013727226_1] or WP_014939038.1

17. L-arabinose transport via proton antiport (periplasm)
   L-Arabinose [cytosol] + H+ [periplasm] => H+ [cytosol] + L-Arabinose [periplasm]
   Genes: WP_014939730.1 or WP_014940829.1

18. Arginine/agmatine antiport (periplasm)
   Agmatine [cytosol] + L-Arginine [periplasm] <=> L-Arginine [cytosol] + Agmatine [periplasm]
   Genes: KE627_RS07435 [WP_013727151_1] or WP_014940490.1

19. L-aspartate transport in via proton symport (periplasm)
   L-Aspartate [periplasm] + H+ [periplasm] => L-Aspartate [cytosol] + H+ [cytosol]
   Genes: WP_014940708.1

20. Beta-alanine transport in via proton symport (periplasm)
   Beta-Alanine [periplasm] + H+ [periplasm] => Beta-Alanine [cytosol] + H+ [cytosol]
   Genes: KE627_RS07850 [WP_013727226_1] or WP_014939038.1

21. Benzyl alcohol transport in via proton symport (periplasm)
   H+ [periplasm] + Benzyl alcohol [periplasm] => H+ [cytosol] + Benzyl alcohol [cytosol]

22. Calcium transport via ABC system (periplasm), EC 3.6.3.8
   ATP [cytosol] + H2O [cytosol] + Calcium [periplasm] => ADP [cytosol] + Calcium [cytosol] + H+ [cytosol] + Phosphate [cytosol]
   Genes: WP_014940546.1 or WP_014940683.1

23. Catechol transport via diffusion   periplasm
   Catechol [periplasm] <=> Catechol [cytosol]

24. D-alanine transport in via proton symport (periplasm)
   D-Alanine [periplasm] + H+ [periplasm] => D-Alanine [cytosol] + H+ [cytosol]
   Genes: KE627_RS07850 [WP_013727226_1] or WP_014939038.1

25. D-serine transport in via proton symport (periplasm)
   H+ [periplasm] + D-Serine [periplasm] => H+ [cytosol] + D-Serine [cytosol]
   Genes: KE627_RS07850 [WP_013727226_1] or WP_014939038.1

26. Iron (III) transport via ABC system (GTP) (periplasm)
   GTP [cytosol] + H2O [cytosol] + Fe3+ [periplasm] => Fe3+ [cytosol] + GDP [cytosol] + H+ [cytosol] + Phosphate [cytosol]
   Genes: WP_013727829.1

27. Enterochelin transport2 via ABC system periplasm
   ATP [cytosol] + Enterochelin [cytosol] + H2O [cytosol] => ADP [cytosol] + H+ [cytosol] + Phosphate [cytosol] + Enterochelin [periplasm]
   Genes: WP_014939412.1

28. D-galactose transport in via proton symport (periplasm)
   D-Galactose [periplasm] + H+ [periplasm] => D-Galactose [cytosol] + H+ [cytosol]
   Genes: KE627_RS03065 [WP_013728565_1]

29. D-glucose transport in via proton symport (periplasm)
   D-Glucose [periplasm] + H+ [periplasm] => D-Glucose [cytosol] + H+ [cytosol]
   Genes: KE627_RS03065 [WP_013728565_1]

30. L-glutamate transport via proton symport, reversible (periplasm)
   L-Glutamate [periplasm] + H+ [periplasm] <=> L-Glutamate [cytosol] + H+ [cytosol]
   Genes: WP_014940708.1

31. Glycine transport in via proton symport (periplasm)
   Glycine [periplasm] + H+ [periplasm] => Glycine [cytosol] + H+ [cytosol]
   Genes: KE627_RS07850 [WP_013727226_1] or WP_014939038.1

32. Guanine transport in via proton symport (periplasm)
   Guanine [periplasm] + H+ [periplasm] => Guanine [cytosol] + H+ [cytosol]
   Genes: WP_014939541.1

33. Guanine transport via diffusion (periplasm)
   Guanine [periplasm] <=> Guanine [cytosol]

34. H2O transport via diffusion (periplasm)
   H2O [periplasm] <=> H2O [cytosol]
   Genes: none (spontaneous)

35. Hexanoate transport via proton symport, reversible (periplasm)
   H+ [periplasm] + Hexanoate (n-C6:0) [periplasm] <=> H+ [cytosol] + Hexanoate (n-C6:0) [cytosol]

36. Hypoxanthine transport in via proton symport (periplasm)
   H+ [periplasm] + Hypoxanthine [periplasm] => H+ [cytosol] + Hypoxanthine [cytosol]
   Genes: WP_014939541.1

37. Hypoxanthine transport (periplasm)
   Hypoxanthine [periplasm] <=> Hypoxanthine [cytosol]

38. L-lysine transport in via proton symport (periplasm)
   H+ [periplasm] + L-Lysine [periplasm] => H+ [cytosol] + L-Lysine [cytosol]
   Genes: WP_014940342.1

39. Phosphatidate transport via ABC system (n-C16:1, periplasm)
   ATP [cytosol] + H2O [cytosol] + 1,2-dihexadec-9-enoyl-sn-glycerol 3-phosphate [cytosol] => ADP [cytosol] + H+ [cytosol] + Phosphate [cytosol] + 1,2-dihexadec-9-enoyl-sn-glycerol 3-phosphate [periplasm]
   Genes: WP_014939327.1 or WP_014940609.1

40. Phosphatidylethanolamine transport via ABC system (n-C12:0, periplasm)
   ATP [cytosol] + H2O [cytosol] + Phosphatidylethanolamine (didodecanoyl, n-C12:0) [cytosol] => ADP [cytosol] + H+ [cytosol] + Phosphate [cytosol] + Phosphatidylethanolamine (didodecanoyl, n-C12:0) [periplasm]
   Genes: WP_014939327.1 or WP_014940609.1

41. Phosphatidylethanolamine transport via ABC system (n-C14:0, periplasm)
   ATP [cytosol] + H2O [cytosol] + Phosphatidylethanolamine (ditetradecanoyl, n-C14:0) [cytosol] => ADP [cytosol] + H+ [cytosol] + Phosphate [cytosol] + Phosphatidylethanolamine (ditetradecanoyl, n-C14:0) [periplasm]
   Genes: WP_014939327.1 or WP_014940609.1

42. Phosphatidylethanolamine transport via ABC system (n-C14:1, periplasm)
   ATP [cytosol] + H2O [cytosol] + Phosphatidylethanolamine (ditetradec-7-enoyl, n-C14:1) [cytosol] => ADP [cytosol] + H+ [cytosol] + Phosphate [cytosol] + Phosphatidylethanolamine (ditetradec-7-enoyl, n-C14:1) [periplasm]
   Genes: WP_014939327.1 or WP_014940609.1

43. Phosphatidylethanolamine transport via ABC system (n-C16:0, periplasm)
   ATP [cytosol] + H2O [cytosol] + Phosphatidylethanolamine (dihexadecanoyl, n-C16:0) [cytosol] => ADP [cytosol] + H+ [cytosol] + Phosphate [cytosol] + Phosphatidylethanolamine (dihexadecanoyl, n-C16:0) [periplasm]
   Genes: WP_014939327.1 or WP_014940609.1

44. Phosphatidylethanolamine transport via ABC system (n-C16:1, periplasm)
   ATP [cytosol] + H2O [cytosol] + Phosphatidylethanolamine (dihexadec-9enoyl, n-C16:1) [cytosol] => ADP [cytosol] + H+ [cytosol] + Phosphate [cytosol] + Phosphatidylethanolamine (dihexadec-9enoyl, n-C16:1) [periplasm]
   Genes: WP_014939327.1 or WP_014940609.1

45. Phosphatidylethanolamine transport via ABC system (n-C18:0, periplasm)
   ATP [cytosol] + H2O [cytosol] + Phosphatidylethanolamine (dioctadecanoyl, n-C18:0) [cytosol] => ADP [cytosol] + H+ [cytosol] + Phosphate [cytosol] + Phosphatidylethanolamine (dioctadecanoyl, n-C18:0) [periplasm]
   Genes: WP_014939327.1 or WP_014940609.1

46. Phosphatidylethanolamine transport via ABC system (n-C18:1, periplasm)
   ATP [cytosol] + H2O [cytosol] + Phosphatidylethanolamine (dioctadec-11-enoyl, n-C18:1) [cytosol] => ADP [cytosol] + H+ [cytosol] + Phosphate [cytosol] + Phosphatidylethanolamine (dioctadec-11-enoyl, n-C18:1) [periplasm]
   Genes: WP_014939327.1 or WP_014940609.1

47. Phosphatidylglycerol transport via ABC system (n-C16:0, periplasm)
   ATP [cytosol] + H2O [cytosol] + Phosphatidylglycerol (dihexadecanoyl, n-C16:0) [cytosol] => ADP [cytosol] + H+ [cytosol] + Phosphate [cytosol] + Phosphatidylglycerol (dihexadecanoyl, n-C16:0) [periplasm]
   Genes: WP_014939327.1 or WP_014940609.1

48. Phosphate transport in via three Na+ symporter (periplasm)
   3 Sodium [periplasm] + Phosphate [periplasm] => 3 Sodium [cytosol] + Phosphate [cytosol]

49. Salmochelin S4 transport via ABC system periplasm
   ATP [cytosol] + H2O [cytosol] + Salmochelin-S4 [cytosol] => ADP [cytosol] + H+ [cytosol] + Phosphate [cytosol] + Salmochelin-S4 [periplasm]
   Genes: WP_014939412.1

50. D Tagatose transport via PEPPyr PTS periplasm
   Phosphoenolpyruvate [cytosol] + D-Tagatose [periplasm] => Pyruvate [cytosol] + D-Tagatose-1-phosphate [cytosol]

51. Uridine transport in via proton symport (periplasm)
   H+ [periplasm] + Uridine [periplasm] <=> H+ [cytosol] + Uridine [cytosol]

52. D-xylose transport in via proton symport (periplasm)
   H+ [periplasm] + D-Xylose [periplasm] => H+ [cytosol] + D-Xylose [cytosol]
   Genes: WP_014939247.1

53. Citrate transport out via proton antiport (periplasm)
   Citrate [cytosol] + H+ [periplasm] => H+ [cytosol] + Citrate [periplasm]

54. CITt kt
   Citrate [periplasm] + H+ [periplasm] => Citrate [cytosol] + H+ [cytosol]
   Genes: WP_014939081.1

55. L-cysteine export via ABC system (cytoplasm to periplasm), EC 3.6.3.21
   ATP [cytosol] + L-Cysteine [cytosol] + H2O [cytosol] => ADP [cytosol] + H+ [cytosol] + Phosphate [cytosol] + L-Cysteine [periplasm]
   Genes: WP_014940267.1 and WP_014940268.1

56. L-cysteine uptake via ABC system (periplasm), EC 3.6.3.21
   ATP [cytosol] + H2O [cytosol] + L-Cysteine [periplasm] => ADP [cytosol] + L-Cysteine [cytosol] + H+ [cytosol] + Phosphate [cytosol]
   Genes: KE627_RS02315 [WP_013728427_1] and WP_014939839.1 and WP_014939840.1

57. L-cysteine export via facilitated transport
   L-Cysteine [cytosol] => L-Cysteine [periplasm]
   Genes: WP_014940380.1

58. D-arabinose transport via proton symport (periplasm)
   H+ [periplasm] + D Arabinose [periplasm] => H+ [cytosol] + D Arabinose [cytosol]

59. D-arabinose transport via proton antiport (periplasm)
   H+ [periplasm] + D Arabinose [cytosol] => H+ [cytosol] + D Arabinose [periplasm]
   Genes: WP_014939730.1 or WP_014940439.1 or WP_014940829.1

60. Iron (II) transport via ABC system (GTP) (periplasm)
   GTP [cytosol] + H2O [cytosol] + Fe2+ [periplasm] => Fe2+ [cytosol] + GDP [cytosol] + H+ [cytosol] + Phosphate [cytosol]
   Genes: WP_013727829.1

61. Iron(II) transport out via antiport (periplasm)
   Fe2+ [cytosol] + H+ [periplasm] + Potassium [periplasm] => H+ [cytosol] + Potassium [cytosol] + Fe2+ [periplasm]

62. Glutathione export via ABC system (cytoplasm to periplasm)
   ATP [cytosol] + Reduced glutathione [cytosol] + H2O [cytosol] => ADP [cytosol] + H+ [cytosol] + Phosphate [cytosol] + Reduced glutathione [periplasm]
   Genes: WP_014939267.1 or (WP_014940267.1 and WP_014940268.1)

63. Reduced glutathione via ABC system (periplasm)
   ATP [cytosol] + H2O [cytosol] + Reduced glutathione [periplasm] => ADP [cytosol] + Reduced glutathione [cytosol] + H+ [cytosol] + Phosphate [cytosol]

64. Lactose transport via proton aniport (periplasm)
   Lactose [cytosol] + H+ [periplasm] => H+ [cytosol] + Lactose [periplasm]
   Genes: WP_014939730.1 or WP_014940829.1

65. Lactose transport via proton symport (periplasm)
   H+ [periplasm] + Lactose [periplasm] <=> H+ [cytosol] + Lactose [cytosol]
   Genes: WP_014940452.1

66. Melibiose transport in via symport (periplasm)
   H+ [periplasm] + Melibiose [periplasm] => H+ [cytosol] + Melibiose [cytosol]
   Genes: WP_013727088.1 or KE627_RS07235 [WP_013728886_1] or WP_014939162.1

67. Melibiose transport in via antiport (periplasm)
   Melibiose [cytosol] + H+ [periplasm] => H+ [cytosol] + Melibiose [periplasm]
   Genes: WP_014939730.1 or WP_014940829.1

Subsystem: Transport, Inner Membrane